SRR9220403.asm1 (Gibbons-Lab/2021_microbiome_course_data): Reactions with no subsystem
Organism: an organism or community that the file does not name
55 reactions and 50 genes.

reaction | equation | compartment | EC | gene rule | PMID
Aryl alcohol dehydrogenase | NADH + Phenylacetaldehyde ⇌ NAD+ + Phenylethyl alcohol | cytosol | - | k141_770_10 | -
Acyl-CoA dehydrogenase (decanoyl-CoA) | Decanoyl-CoA (n-C10:0CoA) + NAD+ → Trans-Dec-2-enoyl-CoA + H+ + NADH | cytosol | 1.3.99.3 | k141_714_80 | -
Acyl-CoA dehydrogenase (dodecanoyl-CoA) | Dodecanoyl-CoA (n-C12:0CoA) + NAD+ → Trans-Dodec-2-enoyl-CoA + H+ + NADH | cytosol | - | k141_714_80 | -
Aconitase I | Citrate ⇌ Cis-Aconitate + H2O | cytosol | - | k141_750_19 | -
Aconitase II | Cis-Aconitate + H2O ⇌ Isocitrate | cytosol | - | k141_750_19 | -
Phosphoadenylyl selenate reductase  thioredoxin | 3'-Phosphoadenylylselenate + Reduced thioredoxin → 2 H+ + Adenosine 3',5'-bisphosphate + Selenite + Oxidized thioredoxin | cytosol | - | k141_209_16 or k141_282_16 or k141_858_63 | -
Phosphoribosylaminoimidazole carboxylase | 5-amino-1-(5-phospho-D-ribosyl)imidazole + ATP + CO2 + H2O → 5-Carboxyamino-1-(5-phospho-D-ribosyl)imidazole + ADP + 2 H+ + Phosphate | cytosol | - | k141_344_11 | -
Phosphoribosylaminoimidazole carboxymutase | 5-Carboxyamino-1-(5-phospho-D-ribosyl)imidazole → 5-amino-1-(5-phospho-D-ribosyl)imidazole-4-carboxylate | cytosol | - | k141_344_10 | -
Anthranilate synthase (NH3) | Chorismate + Ammonia → Anthranilate + H2O + Pyruvate | cytosol | - | k141_103_120 and k141_557_23 | -
Pyruvate acetaldehydetransferase (decarboxylating) | 2 H+ + Pyruvate + Thiamine diphosphate → 2-(alpha-Hydroxyethyl)thiamine diphosphate + CO2 | cytosol | - | k141_672_13 and k141_878_33 and k141_878_34 | -
2-aceto-2-hydroxybutanoate synthase | 2-(alpha-Hydroxyethyl)thiamine diphosphate + 2-Oxobutanoate → (S)-2-Aceto-2-hydroxybutanoate + H+ + Thiamine diphosphate | cytosol | - | k141_672_13 and k141_878_33 and k141_878_34 | -
PDC | 2-(alpha-Hydroxyethyl)thiamine diphosphate ⇌ Acetaldehyde + Thiamine diphosphate | cytosol | - | - | -
Biomass reaction | 0.000223 10-Formyltetrahydrofolate + 0.513689 L-Alanine + 0.000223 S-Adenosyl-L-methionine + 0.295792 L-Arginine + 0.241055 L-Asparagine + 0.241055 L-Aspartate + 54.1248 ATP + 0.005205 Calcium + 0.005205 Chloride + 0.000576 CoA + 0.0001 Co2+ + 0.133508 CTP + 0.000709 Copper + 0.09158 L-Cysteine + 0.026166 DATP + 0.027017 DCTP + 0.027017 DGTP + 0.026166 DTTP + 0.000223 FAD + 0.006715 Fe2+ + 0.007808 Iron (Fe3+) + 0.26316 L-Glutamine + 0.26316 L-Glutamate + 0.612638 Glycine + 0.215096 GTP + 48.6015 H2O + 0.094738 L-Histidine + 0.290529 L-Isoleucine + 0.195193 Potassium + 0.450531 L-Leucine + 0.343161 L-Lysine + 0.153686 L-Methionine + 0.008675 Magnesium + 0.000223 5,10-Methylenetetrahydrofolate + 0.000691 Manganese + 0.0001 Menaquinol 8 + 0.001831 NAD+ + 0.000447 NADP+ + 0.185265 L-Phenylalanine + 0.221055 L-Proline + 0.000223 Pyridoxal 5'-phosphate + 0.000223 Riboflavin C17H20N4O6 + 0.215792 L-Serine + 0.004338 Sulfate + 0.000223 5,6,7,8-Tetrahydrofolate + 0.000223 Thiamine diphosphate + 0.253687 L-Threonine + 0.056843 L-Tryptophan + 0.137896 L-Tyrosine + 0.1 Undecaprenyl-diphospho-N-acetylmuramoyl-(N-acetylglucosamine)-L-ala-D-glu-meso-2,6-diaminopimeloyl-D-ala-D-ala + 0.144104 UTP + 0.423162 L-Valine + 0.000341 Zinc → 53.95 ADP + 53.95 H+ + 53.9457 Phosphate + 0.773903 Diphosphate | cytosol | - | - | -
Acetolactate synthase | 2-(alpha-Hydroxyethyl)thiamine diphosphate + Pyruvate → (S)-2-Acetolactate + H+ + Thiamine diphosphate | cytosol | - | k141_672_13 and k141_878_33 and k141_878_34 | -
L-alanine dehydrogenase | 2 H+ + NADH + Ammonia + Pyruvate → L-Alanine + H2O + NAD+ | cytosol | - | k141_410_9 | -
L-asparaginase | L-Asparagine + H2O → L-Aspartate + H+ + Ammonia | cytosol | - | k141_604_51 | -
L-aspartate oxidase (deaminating; oxaloacetate) | L-Aspartate + H2O + O2 → Hydrogen peroxide + H+ + Ammonia + Oxaloacetate | cytosol | - | k141_858_55 | -
Catalase  periplasm | 2 Hydrogen peroxide → 2 H2O + O2 | periplasm | - | k141_103_41 | -
Carbamate kinase | ATP + CO2 + Ammonia → ADP + Carbamoyl phosphate + H+ | cytosol | - | k141_344_12 | -
CTP synthase (NH3) | ATP + Ammonia + UTP → ADP + CTP + H+ + Phosphate | cytosol | - | k141_822_96 | -
Cyanate aminohydrolase | Cyanate + 2 H+ + Bicarbonate → 2 CO2 + Ammonia | cytosol | - | - | -
Dihydromonapterin reductase | Dihydromonapterin + H+ + NADH → NAD+ + Tetrahydromonapterin | cytosol | - | k141_94_4 | -
Diaminohydroxyphosphoribosylaminopyrimidine deaminase | 2 5 Diamino 6 hydroxy 4 5 phosphoribosylamino pyrimidine + H2O → 5-Amino-6-(5'-phosphoribosylamino)uracil + Ammonia | cytosol | - | k141_8_33 | -
FGFT | N2-Formyl-N1-(5-phospho-D-ribosyl)glycinamide + 2 H+ + 5,6,7,8-Tetrahydrofolate → N1-(5-Phospho-D-ribosyl)glycinamide + H2O + 5,10-Methenyltetrahydrofolate | cytosol | - | k141_200_26 or k141_667_77 | -
Flavodoxin reductase (NADPH) | Flavodoxin (oxidized) - obsolete + H+ + NADPH → Flavodoxin (reduced) - obsolete + NADP+ | cytosol | 1.19.1.1 | (k141_18_26 and k141_362_30) or (k141_18_26 and k141_36_12) | -
Carboxylic acid dissociation | H+ + Bicarbonate ⇌ Carbonic acid | cytosol | - | none (spontaneous) | -
Histidinol dehydrogenase | L-Histidinol + NAD+ → 2 H+ + L-Histidinal + NADH | cytosol | - | k141_575_71 | -
Histidinal dehydrogenase | H2O + L-Histidinal + NAD+ → H+ + L-Histidine + NADH | cytosol | - | k141_575_71 | -
Hydroxymethylbilane synthase | H2O + 4 Porphobilinogen → 4 H+ + Hydroxymethylbilane + 4 Ammonia | cytosol | - | k141_209_38 | -
Malolactic enzyme | H+ + L-Malate → CO2 + L-Lactate | cytosol | - | k141_770_11 | -
2C-methyl-D-erythritol 2,4 cyclodiphosphate dehydratase (FRDX) | 2-C-methyl-D-erythritol 2,4-cyclodiphosphate + 2 Reduced ferredoxin + H+ → 2 Oxidized ferredoxin + 1-hydroxy-2-methyl-2-(E)-butenyl 4-diphosphate + H2O | cytosol | - | k141_200_7 | -
NADH peroxidase | Hydrogen peroxide + H+ + NADH → 2 H2O + NAD+ | cytosol | 1.11.1.1 | k141_229_50 or (k141_587_21 and k141_587_22) | -
NADH oxidase | H+ + NADH + O2 → Hydrogen peroxide + NAD+ | cytosol | 1.6.3.1, 1.6.3.3 | k141_229_50 or k141_479_2 or (k141_587_21 and k141_785_2) | -
Phosphonate hydrogenase (periplasm) | H2O + Phosphonate → Hydrogen + Phosphate | periplasm | - | k141_720_35 | -
Prenyl transferase | Farnesyl diphosphate + 4 Isopentenyl diphosphate → All-trans-Heptaprenyl diphosphate + 4 Diphosphate | cytosol | - | k141_243_36 | -
L-threonine deaminase | L-Threonine → 2-Oxobutanoate + H+ + Ammonia | cytosol | - | k141_209_8 | -
Thymidine kinase GTPThymidine | GTP + Thymidine → DTMP + GDP + H+ | cytosol | - | k141_265_1 | -
Tryptophan synthase | C'-(3-Indolyl)-glycerol 3-phosphate → Glyceraldehyde 3-phosphate + Indole | cytosol | - | k141_761_3 and k141_761_4 | -
Tryptophan synthase | Indole + L-Serine ⇌ H2O + L-Tryptophan | cytosol | - | k141_761_3 and k141_761_4 | -
Aromatic amino acid aminotransferase phenylalanine | Indolepyruvate + L-Phenylalanine ⇌ Phenylpyruvate + L-Tryptophan | cytosol | - | k141_587_27 | -
Aromatic amino acid aminotransferase phenylalanine | 4-Methyl-2-oxopentanoate + L-Phenylalanine ⇌ L-Leucine + Phenylpyruvate | cytosol | - | k141_587_27 | -
Aromatic amino acid aminotransferase tryptophan | 4-Methyl-2-oxopentanoate + L-Tryptophan ⇌ Indolepyruvate + L-Leucine | cytosol | - | k141_587_27 | -
Aromatic amino acid aminotransferase tryptophan | (S)-3-Methyl-2-oxopentanoate + L-Tryptophan ⇌ L-Isoleucine + Indolepyruvate | cytosol | - | k141_587_27 | -
Aromatic amino acid aminotransferase phenylalanine | (S)-3-Methyl-2-oxopentanoate + L-Phenylalanine ⇌ L-Isoleucine + Phenylpyruvate | cytosol | - | k141_587_27 | -
Aromatic amino acid aminotransferase tyrosine | (S)-3-Methyl-2-oxopentanoate + L-Tyrosine ⇌ 3-(4-Hydroxyphenyl)pyruvate + L-Isoleucine | cytosol | - | k141_587_27 | -
Aromatic amino acid aminotransferase tyrosine | 4-Methyl-2-oxopentanoate + L-Tyrosine ⇌ 3-(4-Hydroxyphenyl)pyruvate + L-Leucine | cytosol | - | k141_587_27 | -
Aromatic amino acid aminotransferase tyrosine | Phenylpyruvate + L-Tyrosine ⇌ 3-(4-Hydroxyphenyl)pyruvate + L-Phenylalanine | cytosol | - | k141_587_27 | -
Aromatic amino acid aminotransferase tyrosine | Indolepyruvate + L-Tyrosine ⇌ 3-(4-Hydroxyphenyl)pyruvate + L-Tryptophan | cytosol | - | k141_587_27 | -
Phosphoadenylyl selenate reductase  glutaredoxin | 3'-Phosphoadenylylselenate + Glutaredoxin (reduced) → Glutaredoxin (oxidized) + 2 H+ + Adenosine 3',5'-bisphosphate + Selenite | cytosol | - | k141_875_53 | -
Glutaredoxin reductase | Glutaredoxin (oxidized) + 2 Reduced glutathione → Glutaredoxin (reduced) + Oxidized glutathione | cytosol | 1.8.4.2 | k141_604_28 or k141_682_81 or k141_707_41 or k141_875_53 | -
Glutamine synthetase | ATP + L-Glutamate + Ammonia → ADP + L-Glutamine + Phosphate | cytosol | - | k141_708_29 | -
Glutaminase | L-Glutamine + H2O → L-Glutamate + H+ + Ammonia | cytosol | - | k141_39_15 | -
Glutamyl tRNA synthetase | ATP + L-Glutamate + TRNA (Glu) → AMP + L-Glutamyl-tRNA(Glu) + Diphosphate | cytosol | - | k141_826_1 | -
Glycine oxidoreductase (NADH) | Glyoxylate + 2 H+ + NADH + Ammonia → Glycine + H2O + NAD+ | cytosol | - | k141_410_9 | -
Glycine oxidase | Glycine + H2O + O2 → Glyoxylate + Hydrogen peroxide + H+ + Ammonia | cytosol | - | k141_217_19 | -